One subsystem of Achromobacter xylosoxidans GCA_016728825.1 (cristalzucsd/Achromobacter_xylosoxidans), a genome-scale metabolic model of Achromobacter xylosoxidans: 13 reactions and 31 genes.
The model file names no subsystems; reactions are grouped by the subsystem or pathway that their identifiers have in BiGG, VMH, KEGG or MetaCyc, so a group may be only a fragment of its pathway.

1. Serine O-acetyltransferase, EC 2.3.1.30
   L-Serine + Acetyl-CoA <-> O-Acetyl-L-serine + Coenzyme A  (cytoplasm)
   Genes: G_QQV13444__46__1 [QQV13444.1]
   Rhea 24560, 24563; KEGG R00586; MetaNetX MNXR104275

2. Cysteine synthase, EC 2.5.1.47, 2.5.1.65
   Hydrogen sulfide + O-Acetyl-L-serine -> Acetate + H+ + L-Cysteine  (cytoplasm)
   Genes: G_QQV16728__46__1 [QQV16728.1]
   Rhea 14829, 14831; KEGG R00897; MetaNetX MNXR97007

3. Cysteine Desulfhydrase, EC 4.4.1.28, 4.4.1.8, 4.4.1.1
   L-Cysteine + H2O -> Ammonium + Hydrogen sulfide + Pyruvate  (cytoplasm)
   Genes: G_QQV15213__46__1 [QQV15213.1] or G_QQV12328__46__1 [QQV12328.1] or G_QQV12253__46__1 [QQV12253.1] or G_QQV15060__46__1 [QQV15060.1]
   Rhea 24932, 24931; KEGG R00782; MetaNetX MNXR96994

4. Cysteine transaminase, EC 2.6.1.3, 2.6.1.1
   2-Oxoglutarate + L-Cysteine -> L-Glutamate + Mercaptopyruvate  (cytoplasm)
   Genes: G_QQV15669__46__1 [QQV15669.1] or G_QQV16138__46__1 [QQV16138.1] or G_QQV11551__46__1 [QQV11551.1] or G_QQV12429__46__1 [QQV12429.1] or G_QQV12333__46__1 [QQV12333.1] or G_QQV12333__46__1 [QQV12333.1] or G_QQV12876__46__1 [QQV12876.1] or G_QQV13190__46__1 [QQV13190.1] or G_QQV13354__46__1 [QQV13354.1] or G_QQV13632__46__1 [QQV13632.1] or G_QQV13632__46__1 [QQV13632.1] or G_QQV14770__46__1 [QQV14770.1] or G_QQV15070__46__1 [QQV15070.1]
   Rhea 17444, 17442; KEGG R00896, R00895; MetaNetX MNXR96990

5. 3-mercaptopyruvate sulfurtransferase, EC 2.8.1.2
   Hydrogen cyanide + Mercaptopyruvate -> Thiocyanate + H+ + Pyruvate  (cytoplasm)
   Genes: G_QQV16801__46__1 [QQV16801.1]
   Rhea 21741, 21740; KEGG R03106; MetaNetX MNXR138585

6. Alanyl aminopeptidase (cys-gly), EC 3.4.11.2, 3.4.13.18, 3.4.11.23, 3.4.11.1, 3.4.13.-
   Cys Gly + H2O -> L-Cysteine + Glycine  (cytoplasm)
   Genes: G_QQV16482__46__1 [QQV16482.1] or G_QQV16876__46__1 [QQV16876.1] or G_QQV11831__46__1 [QQV11831.1] or G_QQV12590__46__1 [QQV12590.1]
   Rhea 28786, 28785; KEGG R00899; MetaNetX MNXR95828

7. D-cysteine desulfhydrase, EC 4.4.1.15
   D-Cysteine + H2O -> Ammonium + Hydrogen sulfide + Pyruvate  (cytoplasm)
   Genes: G_QQV16597__46__1 [QQV16597.1]
   Rhea 11269, 11270; KEGG R01874; MetaNetX MNXR96992

8. Sulfate adenyltransferase, EC 2.7.7.4
   ATP + H2O + Sulfate + GTP -> Phosphate + GDP + Diphosphate + Adenosine 5'-phosphosulfate  (cytoplasm)
   Genes: G_QQV16746__46__1 [QQV16746.1] and G_QQV16747__46__1 [QQV16747.1]
   MetaNetX MNXR104241

9. Adenylyl-sulfate kinase, EC 2.7.1.25
   ATP + Adenosine 5'-phosphosulfate -> H+ + ADP + 3'-Phosphoadenylyl sulfate  (cytoplasm)
   Rhea 24155, 24152; KEGG R00509; MetaNetX MNXR95159

10. Phosphoadenylyl-sulfate reductase (thioredoxin), EC 1.8.4.8
   3'-Phosphoadenylyl sulfate + Reduced thioredoxin -> 2 H+ + Sulfite + Oxidized thioredoxin + Adenosine 3',5'-bisphosphate  (cytoplasm)
   Genes: (G_QQV16745__46__1 [QQV16745.1] and G_QQV17155__46__1 [QQV17155.1]) or G_QQV11962__46__1 [QQV11962.1]
   KEGG R02021; MetaNetX MNXR102376

11. 3',5'-bisphosphate nucleotidase, EC 3.1.3.7, 3.1.3.97
   Adenosine 3',5'-bisphosphate + H2O -> Phosphate + AMP  (cytoplasm)
   Rhea 10041, 10040; KEGG R00188; MetaNetX MNXR96321

12. Sulfite reductase (NADPH2), EC 1.8.1.2
   5 H+ + Sulfite + 3 Nicotinamide adenine dinucleotide phosphate - reduced -> Hydrogen sulfide + 3 Nicotinamide adenine dinucleotide phosphate + 3 H2O  (cytoplasm)
   Genes: G_QQV14687__46__1 [QQV14687.1]
   Rhea 13802, 13803; KEGG R00858; MetaNetX MNXR104650

13. Phosphoadenylyl-sulfate reductase (glutaredoxin), EC 1.8.4.8
   Glutaredoxin (reduced) + 3'-Phosphoadenylyl sulfate -> 2 H+ + Sulfite + Adenosine 3',5'-bisphosphate + Glutaredoxin (oxidized)  (cytoplasm)
   Genes: (G_QQV16745__46__1 [QQV16745.1] and G_QQV14742__46__1 [QQV14742.1]) or (G_QQV14698__46__1 [QQV14698.1] and G_QQV16745__46__1 [QQV16745.1])
   MetaNetX MNXR102377

Subsystem: Cysteine Metabolism